Cardiolipin Biosynthesis CL(8:0/15:0/a-17:0/i-20:0) (SMP0231838)

Organism: Homo sapiens
Category: Metabolite Pathway / Metabolic

Summary
Cardiolipin (CL) is an important component of the inner mitochondrial membrane where it constitutes about 20% of the total lipid composition. It is essential for the optimal function of numerous enzymes that are involved in mitochondrial energy metabolism (Wikipedia). Cardiolipin biosynthesis occurs mainly in the mitochondria, but there also exists an alternative synthesis route for CDP-diacylglycerol that takes place in the endoplasmic reticulum. This second route may supplement this pathway. All membrane-localized enzymes are coloured dark green in the image. First, dihydroxyacetone phosphate (or glycerone phosphate) from glycolysis is used by the cytosolic enzyme glycerol-3-phosphate dehydrogenase [NAD(+)] to synthesize sn-glycerol 3-phosphate. Second, the mitochondrial outer membrane enzyme glycerol-3-phosphate acyltransferase esterifies an acyl-group to the sn-1 position of sn-glycerol 3-phosphate to form 1-acyl-sn-glycerol 3-phosphate (lysophosphatidic acid or LPA). Third, the enzyme 1-acyl-sn-glycerol-3-phosphate acyltransferase converts LPA into phosphatidic acid (PA or 1,2-diacyl-sn-glycerol 3-phosphate) by esterifying an acyl-group to the sn-2 position of the glycerol backbone. PA is then transferred to the inner mitochondrial membrane to continue cardiolipin synthesis. Fourth, magnesium-dependent phosphatidate cytidylyltransferase catalyzes the conversion of PA into CDP-diacylglycerol. Fifth, CDP-diacylglycerol--glycerol-3-phosphate 3-phosphatidyltransferase synthesizes phosphatidylglycerophosphate (PGP). Sixth, phosphatidylglycerophosphatase and protein-tyrosine phosphatase dephosphorylates PGP to form phosphatidylglycerol (PG). Last, cardiolipin synthase catalyzes the synthesis of cardiolipin by transferring a phosphatidyl group from a second CDP-diacylglycerol to PG. It requires a divalent metal cation cofactor.

References
PMID 16678169, PMID 21173190, PMID 22409430, PMID 16460752, PMID 24549054, PMID 7772607, PMID 14702039, PMID 17974005